2014_11_19_rxns_removed (marichards/methanococcus): Purine metabolism
Organism: an organism or community that the file does not name
27 reactions and 24 genes.
The model file names no subsystems; reactions are grouped by the subsystem or pathway that their identifiers have in BiGG, VMH, KEGG or MetaCyc, so a group may be only a fragment of its pathway.

reaction | equation | compartment | EC | gene rule | PMID
rxn05232_c0: Ribonucleotide reductase: ATP | Reduced thioredoxin + ATP -> Oxidized thioredoxin + H2O + dATP | cytosol | 1.17.4.2 | mmp0227 | -
rxn00839_c0: ATP:nucleoside-diphosphate phosphatransferase | ATP + dADP <-> ADP + dATP | cytosol | 2.7.4.6 | mmp0283 | -
rxn00835_c0: ATP:inosine 5'-phosphotransferase | ATP + Inosine <-> ADP + IMP | cytosol | 2.7.1.73 | mmp0418 | -
rxn00832_c0: IMP 1,2-hydrolase (decyclizing) | H2O + IMP <-> FAICAR | cytosol | 3.5.4.10 | mmp1373 or mmp1310 | -
rxn00834_c0: IMP:NAD+ oxidoreductase | H2O + NAD + IMP <-> H + NADH + XMP | cytosol | 1.1.1.205 | mmp0133 | -
rxn00917_c0: Xanthosine-5'-phosphate:L-glutamine amido-ligase (AMP-forming) | H2O + ATP + L-Glutamine + XMP -> H + PPi + L-Glutamate + AMP + GMP | cytosol | 6.3.5.2 | mmp0894 and mmp1445 | -
rxn00914_c0: ATP:inosine 5'-phosphotransferase | ATP + Guanosine <-> ADP + GMP | cytosol | 2.7.1.73 | mmp0418 | -
rxn00838_c0: IMP:L-aspartate ligase (GDP-forming) | L-Aspartate + GTP + IMP -> 2 H + Phosphate + Adenylosuccinate + GDP | cytosol | 6.3.4.4 | mmp1432 | -
rxn00800_c0: N6-(1,2-Dicarboxyethyl)AMP AMP-lyase | Adenylosuccinate <-> Fumarate + AMP | cytosol | 4.3.2.2 | mmp0971 | -
rxn03136_c0: 1-(5'-Phosphoribosyl)-5-amino-4-(N-succinocarboxamide)-imidazole | SAICAR <-> Fumarate + AICAR | cytosol | 4.3.2.2 | mmp0971 | -
rxn03137_c0: 10-Formyltetrahydrofolate:5'-phosphoribosyl-5-amino-4- | AICAR + 10-Formyltetrahydrofolate -> FAICAR + Tetrahydrofolate | cytosol | 2.1.2.3 | - | -
rxn03004_c0: 10-Formyltetrahydrofolate:5'-phosphoribosylglycinamide | H + N-Formyl-GAR + Tetrahydrofolate -> GAR + 10-Formyltetrahydrofolate | cytosol | 2.1.2.2 | mmp0178 or mmp0179 | -
rxn03147_c0: 1-(5-Phosphoribosyl)-5-amino-4-carboxyimidazole:L-aspartate ligase | 5'-Phosphoribosyl-4-carboxy-5-aminoimidazole + ATP + L-Aspartate -> 2 H + Phosphate + ADP + SAICAR | cytosol | 6.3.2.6 | mmp0540 | -
rxn03084_c0: 5'-Phosphoribosylformylglycinamide:L-glutamine amido-ligase | H2O + ATP + L-Glutamine + N-Formyl-GAR -> H + Phosphate + ADP + 5'-Phosphoribosylformylglycinamidine + L-Glutamate | cytosol | 6.3.5.3 | mmp0178 and (mmp0179 or mmp0882) and mmp0179 | -
rxn02937_c0: 2-(Formamido)-N1-(5-phosphoribosyl)acetamidine cyclo-ligase | ATP + 5'-Phosphoribosylformylglycinamidine <-> H + Phosphate + ADP + AIR | cytosol | 6.3.3.1 | mmp1254 or mmp0882 | -
rxn00775_c0: ADPribose ribophosphohydrolase | H2O + ADPribose -> ribose-5-phosphate + AMP | cytosol | 3.6.1.13 | mmp0339 | -
rxn00515_c0: ATP:nucleoside-diphosphate phosphatransferase | ATP + IDP <-> ADP + ITP | cytosol | 2.7.4.6 | mmp0283 | -
rxn05234_c0: Ribonucleotide reductase: GTP | Reduced thioredoxin + GTP -> Oxidized thioredoxin + H2O + dGTP | cytosol | 1.17.4.2 | mmp0227 | -
rxn01353_c0: ATP:nucleoside-diphosphate phosphatransferase | ATP + dGDP <-> ADP + dGTP | cytosol | 2.7.4.6 | mmp0283 | -
rxn00790_c0: 5-Phosphoribosylamine:pyrophosphate phosphoribosyltransferase | H2O + L-Glutamine + PRPP -> PPi + L-Glutamate + 5-Phosphoribosylamine | cytosol | 2.4.2.14 | mmp1146 | -
rxn02895_c0: 5-Phospho-D-ribosylamine:glycine ligase (ADP-forming) | ATP + Glycine + 5-Phosphoribosylamine -> H + Phosphate + ADP + GAR | cytosol | 6.3.4.13 | mmp0392 | -
rxn02938_c0: 1-(5-Phospho-D-ribosyl)-5-amino-4-imidazolecarboxylate carboxy-lyase | H + 5'-Phosphoribosyl-4-carboxy-5-aminoimidazole -> CO2 + AIR | cytosol | 4.1.1.21 | mmp0282 | -
rxn00139_c0: AMP:pyrophosphate phosphoribosyltransferase | Adenine + PRPP -> PPi + AMP | cytosol | 2.4.2.7, 2.4.2.8 | mmp0660 or mmp0145 | -
rxn00065_c0: ATP pyrophosphate-lyase (cyclizing) | ATP -> PPi + cAMP | cytosol | 4.6.1.1 | mmp1064 or mmp1120 | -
rxn00237_c0: ATP:nucleoside-diphosphate phosphatransferase | ATP + GDP <-> ADP + GTP | cytosol | 2.7.4.6 | mmp0283 | -
rxn00379_c0: ATP:sulfate adenylyltransferase | H + ATP + Sulfate -> PPi + APS | cytosol | 2.7.7.4 | mmp0941 | -
rxn00134_c0: ATP:adenosine 5'-phosphotransferase | ATP + Adenosine -> ADP + AMP | cytosol | 2.7.1.20, 2.7.1.74 | mmp0418 | -

Genes: mmp1254, mmp0882, mmp0227, mmp0418, mmp0283, mmp1373, mmp1310, mmp0971, mmp0540, mmp0178, mmp0179, mmp0339, mmp1146, mmp0133, mmp0282, mmp0660, mmp0145, mmp1432, mmp1064, mmp1120, mmp0392, mmp0894, mmp1445, mmp0941